De Novo Triacylglycerol Biosynthesis TG(8:0/i-15:0/22:0) (PW163910)

Organism: Bos taurus
Category: Metabolic
Propagated by homology from PW038518

Summary:
A triglyceride (TG, triacylglycerol, TAG, or triacylglyceride) is an ester derived from glycerol and three fatty acids. Triglycerides are the main constituents of body fat in humans and other animals, as well as vegetable fat. They are also present in the blood to enable the bidirectional transference of adipose fat and blood glucose from the liver, and are a major component of human skin oils. (Wikipedia) De novo biosynthesis of triglycerides is also known as the phosphatidic acid pathway, and it is mainly associated with the liver and adipose tissue. All membrane-localized enzymes are coloured dark green in the image. First, dihydroxyacetone phosphate (or glycerone phosphate) from glycolysis is used by the cytosolic enzyme glycerol-3-phosphate dehydrogenase [NAD(+)] to synthesize sn-glycerol 3-phosphate. Second, the mitochondrial outer membrane enzyme glycerol-3-phosphate acyltransferase esterifies an acyl-group to the sn-1 position of sn-glycerol 3-phosphate to form 1-acyl-sn-glycerol 3-phosphate (lysophosphatidic acid or LPA). The next three steps are localized to the endoplasmic reticulum membrane. The enzyme 1-acyl-sn-glycerol-3-phosphate acyltransferase converts LPA into phosphatidic acid (1,2-diacyl-sn-glycerol 3-phosphate) by esterifying an acyl-group to the sn-2 position of the glycerol backbone. Next, magnesium-dependent phosphatidate phosphatase catalyzes the conversion of phosphatidic acid into diacylglycerol. Last, the enzyme diacylglycerol O-acyltransferase synthesizes triacylglycerol from diacylglycerol and a fatty acyl-CoA.

Reactions among these elements:
1. Dihydroxyacetone phosphate + NADH => Glycerol 3-phosphate + NAD; catalyst: Glycerol-3-phosphate dehydrogenase [NAD(+)], cytoplasmic (GPD1)
2. Octanoyl-CoA + Glycerol 3-phosphate => Coenzyme A + LysoPA(8:0/0:0); catalyst: Glycerol-3-phosphate acyltransferase (GNPAT)
3. LysoPA(8:0/0:0) + Isopentadecanoyl-CoA => Coenzyme A + PA(8:0/i-15:0); catalyst: 1-Acyl-sn-glycerol-3-phosphate acyltransferase (AGPAT1)
4. PA(8:0/i-15:0) + Water => DG(8:0/i-15:0/0:0) + Phosphate; catalyst: Phosphatidate phosphatase
5. DG(8:0/i-15:0/0:0) + Docosanoyl-CoA => TG(8:0/i-15:0/22:0) + Coenzyme A; catalyst: Diacylglycerol O-acyltransferase

Proteins:
Glycerol-3-phosphate dehydrogenase [NAD(+)], cytoplasmic (GPD1, Q5EA88)

Metabolites:
Coenzyme A; DG(8:0/i-15:0/0:0); Dihydroxyacetone phosphate; Docosanoyl-CoA; Glycerol 3-phosphate; Hydrogen Ion; Isopentadecanoyl-CoA; LysoPA(8:0/0:0); NAD; NADH; Octanoyl-CoA; PA(8:0/i-15:0); Phosphate; TG(8:0/i-15:0/22:0); Water